One subsystem of SRR9275238.asm1 (Gibbons-Lab/2021_microbiome_course_data), a genome-scale metabolic model of an organism or community that the file does not name: 6 reactions and 5 genes.
The model file names no subsystems; reactions are grouped by the subsystem or pathway that their identifiers have in BiGG, VMH, KEGG or MetaCyc, so a group may be only a fragment of its pathway.

1. A6PAG
   ATP + D-Galactose → ADP + D-Galactose 6-phosphate + H+  (cytosol)
   Genes: k141_56_1

2. A6PAG2
   ATP + Beta D-Galactose → ADP + D-Galactose 6-phosphate + H+  (cytosol)
   Genes: k141_56_1

3. ABFPT2
   ATP + Beta-D-fructose → ADP + D-Fructose 6-phosphate + H+  (cytosol)

4. D Fructose 1 phosphate D glyceraldehyde 3 phosphate lyase, EC 4.1.2.13
   D-Fructose 1-phosphate ⇌ Dihydroxyacetone phosphate + D-Glyceraldehyde  (cytosol)
   Genes: k141_50_79

5. Mannose 1 phosphate guanylyltransferase, EC 2.7.7.13
   GTP + H+ + D-Mannose 1-phosphate → GDP-D-mannose + Diphosphate  (cytosol)
   Genes: k141_53_16

6. D sorbitol dehydrogenase  D fructose producing, EC 1.1.1.14, 1.1.1.15
   NAD+ + D-Sorbitol → D-Fructose + H+ + NADH  (cytosol)
   Genes: k141_44_102 or k141_44_106

Genes: k141_56_1, k141_50_79, k141_53_16, k141_44_102, k141_44_106

Subsystem: Fructose and mannose metabolism